A KEGG organism pathway
Organism: Streptococcus equi subsp. zooepidemicus MGCS10565 (Prokaryotes > Bacteria > Bacilli > Streptococcus)
Derived from the reference map by orthology, which does not show that the pathway is active here.

## Reaction sequence 1
Step 1: Acetyl-[acyl-carrier protein] + Malonyl-[acyl-carrier protein] => Acetoacetyl-[acp]. Acetyl-[acyl-carrier protein] + Malonyl-[acyl-carrier protein] <=> Acetoacetyl-[acp] + CO2 + Acyl-carrier protein (R04355, EC 2.3.1.179). Catalysed by 3-oxoacyl-[acyl-carrier-protein] synthase II: fabF (Sez_0411).
Step 2: Acetoacetyl-[acp] => (3R)-3-Hydroxybutanoyl-[acyl-carrier protein]. (3R)-3-Hydroxybutanoyl-[acyl-carrier protein] + NADP+ <=> Acetoacetyl-[acp] + NADPH + H+ (R04533, EC 1.1.1.100). Catalysed by 3-oxoacyl-[acyl-carrier protein] reductase: fabG (Sez_0410), Sez_1478.
Step 3: (3R)-3-Hydroxybutanoyl-[acyl-carrier protein] => But-2-enoyl-[acyl-carrier protein]. (3R)-3-Hydroxybutanoyl-[acyl-carrier protein] <=> But-2-enoyl-[acyl-carrier protein] + H2O (R04428, EC 4.2.1.59). Catalysed by 3-hydroxyacyl-[acyl-carrier-protein] dehydratase: fabZ (Sez_0413).
Step 4: But-2-enoyl-[acyl-carrier protein] => Butyryl-[acp]. Butyryl-[acp] + NAD+ <=> But-2-enoyl-[acyl-carrier protein] + NADH + H+ (R04429, EC 1.3.1.9). Catalysed by enoyl-[acyl-carrier protein] reductase II: Sez_0408.
Step 5: Butyryl-[acp] + Malonyl-[acyl-carrier protein] => 3-Oxohexanoyl-[acp]. Butyryl-[acp] + Malonyl-[acyl-carrier protein] <=> 3-Oxohexanoyl-[acp] + CO2 + Acyl-carrier protein (R04952, EC 2.3.1.179). Catalysed by 3-oxoacyl-[acyl-carrier-protein] synthase II: fabF.
Step 6: 3-Oxohexanoyl-[acp] => (3R)-3-Hydroxyhexanoyl-[acyl-carrier protein]. (3R)-3-Hydroxyhexanoyl-[acyl-carrier protein] + NADP+ <=> 3-Oxohexanoyl-[acp] + NADPH + H+ (R04953, EC 1.1.1.100). Catalysed by 3-oxoacyl-[acyl-carrier protein] reductase: fabG, Sez_1478.
Step 7: (3R)-3-Hydroxyhexanoyl-[acyl-carrier protein] => trans-Hex-2-enoyl-[acp]. (3R)-3-Hydroxyhexanoyl-[acyl-carrier protein] <=> trans-Hex-2-enoyl-[acp] + H2O (R04954, EC 4.2.1.59). Catalysed by 3-hydroxyacyl-[acyl-carrier-protein] dehydratase: fabZ.
Step 8: trans-Hex-2-enoyl-[acp] => Hexanoyl-[acp]. Hexanoyl-[acp] + NAD+ <=> trans-Hex-2-enoyl-[acp] + NADH + H+ (R04955, EC 1.3.1.9). Catalysed by enoyl-[acyl-carrier protein] reductase II: Sez_0408.
Step 9: Hexanoyl-[acp] + Malonyl-[acyl-carrier protein] => 3-Oxooctanoyl-[acp]. Hexanoyl-[acp] + Malonyl-[acyl-carrier protein] <=> 3-Oxooctanoyl-[acp] + CO2 + Acyl-carrier protein (R04957, EC 2.3.1.179). Catalysed by 3-oxoacyl-[acyl-carrier-protein] synthase II: fabF.
Step 10: 3-Oxooctanoyl-[acp] => (3R)-3-Hydroxyoctanoyl-[acyl-carrier protein]. (3R)-3-Hydroxyoctanoyl-[acyl-carrier protein] + NADP+ <=> 3-Oxooctanoyl-[acp] + NADPH + H+ (R04536, EC 1.1.1.100). Catalysed by 3-oxoacyl-[acyl-carrier protein] reductase: fabG, Sez_1478.
Step 11: (3R)-3-Hydroxyoctanoyl-[acyl-carrier protein] => trans-Oct-2-enoyl-[acp]. (3R)-3-Hydroxyoctanoyl-[acyl-carrier protein] <=> trans-Oct-2-enoyl-[acp] + H2O (R04537, EC 4.2.1.59). Catalysed by 3-hydroxyacyl-[acyl-carrier-protein] dehydratase: fabZ.
Step 12: trans-Oct-2-enoyl-[acp] => Octanoyl-[acp]. Octanoyl-[acp] + NAD+ <=> trans-Oct-2-enoyl-[acp] + NADH + H+ (R04958, EC 1.3.1.9). Catalysed by enoyl-[acyl-carrier protein] reductase II: Sez_0408.
Step 13: Octanoyl-[acp] + Malonyl-[acyl-carrier protein] => 3-Oxodecanoyl-[acp]. Octanoyl-[acp] + Malonyl-[acyl-carrier protein] <=> 3-Oxodecanoyl-[acp] + CO2 + Acyl-carrier protein (R04960, EC 2.3.1.179). Catalysed by 3-oxoacyl-[acyl-carrier-protein] synthase II: fabF.
Step 14: 3-Oxodecanoyl-[acp] => (3R)-3-Hydroxydecanoyl-[acyl-carrier protein]. (3R)-3-Hydroxydecanoyl-[acyl-carrier protein] + NADP+ <=> 3-Oxodecanoyl-[acp] + NADPH (R04534, EC 1.1.1.100). Catalysed by 3-oxoacyl-[acyl-carrier protein] reductase: fabG, Sez_1478.
Step 15: (3R)-3-Hydroxydecanoyl-[acyl-carrier protein] => trans-Dec-2-enoyl-[acp]. (3R)-3-Hydroxydecanoyl-[acyl-carrier protein] <=> trans-Dec-2-enoyl-[acp] + H2O (R04535, EC 4.2.1.59). Catalysed by 3-hydroxyacyl-[acyl-carrier-protein] dehydratase: fabZ.
Step 16: trans-Dec-2-enoyl-[acp] => Decanoyl-[acp]. Decanoyl-[acp] + NAD+ <=> trans-Dec-2-enoyl-[acp] + NADH + H+ (R04961, EC 1.3.1.9). Catalysed by enoyl-[acyl-carrier protein] reductase II: Sez_0408.
Step 17: Decanoyl-[acp] + Malonyl-[acyl-carrier protein] => 3-Oxododecanoyl-[acp]. Decanoyl-[acp] + Malonyl-[acyl-carrier protein] <=> 3-Oxododecanoyl-[acp] + CO2 + Acyl-carrier protein (R04963, EC 2.3.1.179). Catalysed by 3-oxoacyl-[acyl-carrier-protein] synthase II: fabF.
Step 18: 3-Oxododecanoyl-[acp] => (3R)-3-Hydroxydodecanoyl-[acyl-carrier protein]. (3R)-3-Hydroxydodecanoyl-[acyl-carrier protein] + NADP+ <=> 3-Oxododecanoyl-[acp] + NADPH + H+ (R04964, EC 1.1.1.100). Catalysed by 3-oxoacyl-[acyl-carrier protein] reductase: fabG, Sez_1478.
Step 19: (3R)-3-Hydroxydodecanoyl-[acyl-carrier protein] => trans-Dodec-2-enoyl-[acp]. (3R)-3-Hydroxydodecanoyl-[acyl-carrier protein] <=> trans-Dodec-2-enoyl-[acp] + H2O (R04965, EC 4.2.1.59). Catalysed by 3-hydroxyacyl-[acyl-carrier-protein] dehydratase: fabZ.
Step 20: trans-Dodec-2-enoyl-[acp] => Dodecanoyl-[acyl-carrier protein]. Dodecanoyl-[acyl-carrier protein] + NAD+ <=> trans-Dodec-2-enoyl-[acp] + NADH + H+ (R04724, EC 1.3.1.9). Catalysed by enoyl-[acyl-carrier protein] reductase II: Sez_0408.
Step 21: Dodecanoyl-[acyl-carrier protein] + Malonyl-[acyl-carrier protein] => 3-Oxotetradecanoyl-[acp]. Dodecanoyl-[acyl-carrier protein] + Malonyl-[acyl-carrier protein] <=> 3-Oxotetradecanoyl-[acp] + CO2 + Acyl-carrier protein (R04726, EC 2.3.1.179). Catalysed by 3-oxoacyl-[acyl-carrier-protein] synthase II: fabF.
Step 22: 3-Oxotetradecanoyl-[acp] => (3R)-3-Hydroxytetradecanoyl-[acyl-carrier protein]. (3R)-3-Hydroxytetradecanoyl-[acyl-carrier protein] + NADP+ <=> 3-Oxotetradecanoyl-[acp] + NADPH + H+ (R04566, EC 1.1.1.100). Catalysed by 3-oxoacyl-[acyl-carrier protein] reductase: fabG, Sez_1478.
Step 23: (3R)-3-Hydroxytetradecanoyl-[acyl-carrier protein] => trans-Tetradec-2-enoyl-[acp]. (3R)-3-Hydroxytetradecanoyl-[acyl-carrier protein] <=> trans-Tetradec-2-enoyl-[acp] + H2O (R04568, EC 4.2.1.59). Catalysed by 3-hydroxyacyl-[acyl-carrier-protein] dehydratase: fabZ.
Step 24: trans-Tetradec-2-enoyl-[acp] => Tetradecanoyl-[acp]. Tetradecanoyl-[acp] + NAD+ <=> trans-Tetradec-2-enoyl-[acp] + NADH + H+ (R04966, EC 1.3.1.9). Catalysed by enoyl-[acyl-carrier protein] reductase II: Sez_0408.
Step 25: Tetradecanoyl-[acp] + Malonyl-[acyl-carrier protein] => 3-Oxohexadecanoyl-[acp]. Tetradecanoyl-[acp] + Malonyl-[acyl-carrier protein] <=> 3-Oxohexadecanoyl-[acp] + CO2 + Acyl-carrier protein (R04968, EC 2.3.1.179). Catalysed by 3-oxoacyl-[acyl-carrier-protein] synthase II: fabF.
Step 26: 3-Oxohexadecanoyl-[acp] => (3R)-3-Hydroxypalmitoyl-[acyl-carrier protein]. (3R)-3-Hydroxypalmitoyl-[acyl-carrier protein] + NADP+ <=> 3-Oxohexadecanoyl-[acp] + NADPH + H+ (R04543, EC 1.1.1.100). Catalysed by 3-oxoacyl-[acyl-carrier protein] reductase: fabG, Sez_1478.
Step 27: (3R)-3-Hydroxypalmitoyl-[acyl-carrier protein] => trans-Hexadec-2-enoyl-[acp]. (3R)-3-Hydroxypalmitoyl-[acyl-carrier protein] <=> trans-Hexadec-2-enoyl-[acp] + H2O (R04544, EC 4.2.1.59). Catalysed by 3-hydroxyacyl-[acyl-carrier-protein] dehydratase: fabZ.
Step 28: trans-Hexadec-2-enoyl-[acp] => Hexadecanoyl-[acp]. Hexadecanoyl-[acp] + NAD+ <=> trans-Hexadec-2-enoyl-[acp] + NADH + H+ (R04969, EC 1.3.1.9). Catalysed by enoyl-[acyl-carrier protein] reductase II: Sez_0408.

## Reaction sequence 2 (genes listed for only part of it)
Step 1: Acetyl-CoA => Malonyl-CoA. ATP + Acetyl-CoA + HCO3- <=> ADP + Orthophosphate + Malonyl-CoA (R00742, EC 6.4.1.2). Catalysed by acetyl-CoA carboxylase carboxyl transferase subunit alpha: accA (Sez_0417); acetyl-CoA carboxylase carboxyl transferase subunit beta: accD (Sez_0416); acetyl-CoA carboxylase biotin carboxyl carrier protein: accB (Sez_0412).
Step 2: Malonyl-CoA => Malonyl-[acyl-carrier protein]. Malonyl-CoA + Acyl-carrier protein <=> CoA + Malonyl-[acyl-carrier protein] (R01626, EC 2.3.1.39). Catalysed by [acyl-carrier-protein] S-malonyltransferase: fabD (Sez_0409).
Step 3: From the substrate of step 1: Acetyl-CoA => Acetyl-[acyl-carrier protein]. Reaction R01624. No gene is listed for this step.
Step 4: Acetyl-[acyl-carrier protein] + Malonyl-[acyl-carrier protein] => Acetoacetyl-[acp]. Reaction R04355 (fabF), as in step 1 of reaction sequence 1.
  Alternative to steps 3-4: Acetyl-CoA + Malonyl-[acyl-carrier protein] => Acetoacetyl-[acp]. Acetyl-CoA + Malonyl-[acyl-carrier protein] <=> Acetoacetyl-[acp] + CoA + CO2 (R10707, EC 2.3.1.180). Catalysed by 3-oxoacyl-[acyl-carrier-protein] synthase III: Sez_0406.

## Further reactions
  3-Oxohexanoyl-CoA <=> Butanoyl-CoA + Acetyl-CoA. Acetyl-CoA + Butanoyl-CoA <=> CoA + 3-Oxohexanoyl-CoA (R01177, EC 2.3.1.9). Catalysed by acetyl-CoA C-acetyltransferase: Sez_1399, phaA (Sez_1437).
  Acetoacetyl-CoA <=> Acetyl-CoA. 2 Acetyl-CoA <=> CoA + Acetoacetyl-CoA (R00238, EC 2.3.1.9). Catalysed by acetyl-CoA C-acetyltransferase: Sez_1399, phaA.
  Hexadecanoic acid => Palmitoyl-CoA. ATP + Hexadecanoic acid + CoA <=> AMP + Palmitoyl-CoA + Diphosphate (R01280, EC 6.2.1.3). Catalysed by long-chain-fatty-acid---CoA ligase: Sez_1398.
  Hexadecanoyl-[acp] => 3-Oxostearoyl-[acp]. Hexadecanoyl-[acp] + Malonyl-[acyl-carrier protein] <=> 3-Oxostearoyl-[acp] + Acyl-carrier protein + CO2 (R07762, EC 2.3.1.179). Catalysed by 3-oxoacyl-[acyl-carrier-protein] synthase II: fabF.
  3-Oxostearoyl-[acp] => (3R)-3-Hydroxyoctadecanoyl-[acyl-carrier protein]. 3-Oxostearoyl-[acp] + NADPH + H+ <=> (3R)-3-Hydroxyoctadecanoyl-[acyl-carrier protein] + NADP+ (R07763, EC 1.1.1.100). Catalysed by 3-oxoacyl-[acyl-carrier protein] reductase: fabG, Sez_1478.
  (3R)-3-Hydroxyoctadecanoyl-[acyl-carrier protein] => (2E)-Octadecenoyl-[acp]. (3R)-3-Hydroxyoctadecanoyl-[acyl-carrier protein] <=> (2E)-Octadecenoyl-[acp] + H2O (R07764, EC 2.3.1.-, 4.2.1.-). Catalysed by 3-hydroxyacyl-[acyl-carrier-protein] dehydratase: fabZ.
  (2E)-Octadecenoyl-[acp] => Octadecanoyl-[acyl-carrier protein]. (2E)-Octadecenoyl-[acp] + NADH + H+ <=> Octadecanoyl-[acyl-carrier protein] + NAD+ (R07765, EC 1.3.1.9). Catalysed by enoyl-[acyl-carrier protein] reductase II: Sez_0408.

Name of this pathway: Fatty acid metabolism - Streptococcus equi subsp. zooepidemicus MGCS10565
KEGG pathway sez01212
Class: Pathway map

## Modules complete in this genome
  beta-Oxidation, acyl-CoA synthesis (M00086)
  Fatty acid biosynthesis, elongation (M00083)

## Related pathways
  Citrate cycle (TCA cycle)
